One subsystem of iAF987 (lolmomarchal/BMI_206_project), a genome-scale metabolic model of an organism or community that the file does not name: 4 reactions and 3 genes.
The model file names no subsystems; reactions are grouped by the subsystem or pathway that their identifiers have in BiGG, VMH, KEGG or MetaCyc, so a group may be only a fragment of its pathway.

1. 5-formethyltetrahydrofolate cyclo-ligase
   (6S)-5-formyltetrahydrofolate(2-) + ATP(4-) -> ADP(3-) + (6R)-5,10-methenyltetrahydrofolate + phosphate  (cytosol)
   Genes: Gmet_1179
   Rhea 10488

2. methenyltetrahydrofolate cyclohydrolase, EC 1.5.1.15, 3.5.4.9
   H2O + (6R)-5,10-methenyltetrahydrofolate <-> (6R)-10-formyltetrahydrofolate(2-) + hydron  (cytosol)
   Genes: Gmet_0247 or Gmet_1162
   Rhea 23700

3. methylenetetrahydrofolate dehydrogenase (NADP), EC 1.5.1.5
   (6R)-5,10-methylenetetrahydrofolate(2-) + NADP(3-) <-> (6R)-5,10-methenyltetrahydrofolate + NADPH(4-)  (cytosol)
   Genes: Gmet_0247 or Gmet_1162
   Rhea 22812

4. Glycolaldehyde dehydrogenase, EC 1.2.1.21
   (Z)-1,2-ethenediol + H2O + NAD(1-) -> glycolate + 2 hydron + NADH(2-)  (cytosol)

Subsystem: Folate Metabolism